863372.38 (emmamglass/ProbioticsAndWomensHealth): Fatty acid biosynthesis
Organism: Herbaspirillum huttiense
40 reactions and 44 genes.
The model file names no subsystems; reactions are grouped by the subsystem or pathway that their identifiers have in BiGG, VMH, KEGG or MetaCyc, so a group may be only a fragment of its pathway.
Identifiers like hao:PCC7418_0378 are KEGG genes, often of other species, which seem to stand in for this genome's matching genes.

1. (3R)-3-Hydroxypalmitoyl-[acyl-carrier-protein]:NADP+ oxidoreductase (rxn31257_c), EC 1.1.1.100, 2.3.1.85, 2.3.1.86
   R-3-hydroxypalmitoyl-acyl-carrierprotein- + NADP + 2 H+ <=> 3-oxohexadecanoyl-acp + NADPH  (cytosol)
   Genes: hao:PCC7418_0378 or hhf:E2K99_18905 or tti:THITH_04725 or hhf:E2K99_06615 or myn:MyAD_21020 or ahd:AI20_12755 or tmai:FVE67_06525 or hhf:E2K99_20010 or nre:BES08_08770 or bbe:BBR47_25270 or hhf:E2K99_14695 or hhf:E2K99_17120 or hhf:E2K99_25060 or palb:EJC50_14975 or clb:Clo1100_1763 or erf:FIU90_09085 or hhf:E2K99_19505 or hhf:E2K99_09810 or sti:Sthe_3439 or hhf:E2K99_11815

2. 3-oxoacyl-[acyl-carrier-protein] synthase (rxn31276_c), EC 2.3.1.179, 2.3.1.180, 2.3.1.41
   Myristoyl-ACP + Malonyl-acyl-carrierprotein- <=> CO2 + 3-oxohexadecanoyl-acp + ACP  (cytosol)
   Genes: hhf:E2K99_18895 or aok:A3BBH6_12050 or hhf:E2K99_00950 or hhf:E2K99_18910 or hhf:E2K99_09820 or mali:EYF70_05635

3. FabD (rxn30156_c), EC 2.3.1.39, 2.3.1.85, 2.3.1.86
   H+ + Malonyl-CoA + ACP <=> Malonyl-acyl-carrierprotein- + CoA  (cytosol)
   Genes: hhf:E2K99_14260 or hhf:E2K99_09805

4. 3-oxo-hexanoyl-[acyl-carrier protein] synthase (rxn38482_c), EC 2.3.1.179, 2.3.1.180, 2.3.1.41
   Butyryl-ACP + Malonyl-acyl-carrierprotein- <=> CO2 + 3-Oxohexanoyl-[acp] + ACP  (cytosol)
   Genes: hhf:E2K99_18895 or aok:A3BBH6_12050 or hhf:E2K99_00950 or hhf:E2K99_18910 or hhf:E2K99_09820 or mali:EYF70_05635

5. 3-Hydroxyhexanoyl-[Acyl-Carrier Protein] Reductase (rxn38484_c), EC 1.1.1.100, 2.3.1.85, 2.3.1.86
   D-3-Hydroxyhexanoyl-[acp] + NADP <=> 3-Oxohexanoyl-[acp] + NADPH  (cytosol)
   Genes: hao:PCC7418_0378 or hhf:E2K99_18905 or tti:THITH_04725 or hhf:E2K99_06615 or myn:MyAD_21020 or ahd:AI20_12755 or tmai:FVE67_06525 or hhf:E2K99_20010 or nre:BES08_08770 or bbe:BBR47_25270 or hhf:E2K99_14695 or hhf:E2K99_17120 or hhf:E2K99_25060 or palb:EJC50_14975 or clb:Clo1100_1763 or erf:FIU90_09085 or hhf:E2K99_19505 or hhf:E2K99_09810 or sti:Sthe_3439 or hhf:E2K99_11815

6. 3-oxo-decanoyl-[acyl-carrier protein] synthase (rxn38486_c), EC 2.3.1.179, 2.3.1.180, 2.3.1.41
   Octanoyl-ACP + Malonyl-acyl-carrierprotein- <=> CO2 + 3-oxodecanoyl-acp + ACP  (cytosol)
   Genes: hhf:E2K99_18895 or aok:A3BBH6_12050 or hhf:E2K99_00950 or hhf:E2K99_18910 or hhf:E2K99_09820 or mali:EYF70_05635

7. (3R)-3-Hydroxydecanoyl-[acyl-carrier-protein]:NADP+ oxidoreductase (rxn31255_c), EC 1.1.1.100, 2.3.1.85, 2.3.1.86
   (R)-3-Hydroxydecanoyl-[acyl-carrier protein] + NADP <=> 3-oxodecanoyl-acp + NADPH + H+  (cytosol)
   Genes: hao:PCC7418_0378 or hhf:E2K99_18905 or tti:THITH_04725 or hhf:E2K99_06615 or myn:MyAD_21020 or ahd:AI20_12755 or tmai:FVE67_06525 or hhf:E2K99_20010 or nre:BES08_08770 or bbe:BBR47_25270 or hhf:E2K99_14695 or hhf:E2K99_17120 or hhf:E2K99_25060 or palb:EJC50_14975 or clb:Clo1100_1763 or erf:FIU90_09085 or hhf:E2K99_19505 or hhf:E2K99_09810 or sti:Sthe_3439 or hhf:E2K99_11815

8. Beta-Ketoacyl-Acp Synthetase (rxn38490_c), EC 2.3.1.179, 2.3.1.180, 2.3.1.41
   Dodecanoyl-ACP + Malonyl-acyl-carrierprotein- <=> CO2 + 3-oxotetradecanoyl-acp + ACP  (cytosol)
   Genes: hhf:E2K99_18895 or aok:A3BBH6_12050 or hhf:E2K99_00950 or hhf:E2K99_18910 or hhf:E2K99_09820 or mali:EYF70_05635

9. 3-Oxo-Meristoyl-[Acyl-Carrier Protein] Reductase (rxn38492_c), EC 1.1.1.100, 2.3.1.85, 2.3.1.86
   HMA + NADP <=> 3-oxotetradecanoyl-acp + NADPH  (cytosol)
   Genes: hao:PCC7418_0378 or hhf:E2K99_18905 or tti:THITH_04725 or hhf:E2K99_06615 or myn:MyAD_21020 or ahd:AI20_12755 or tmai:FVE67_06525 or hhf:E2K99_20010 or nre:BES08_08770 or bbe:BBR47_25270 or hhf:E2K99_14695 or hhf:E2K99_17120 or hhf:E2K99_25060 or palb:EJC50_14975 or clb:Clo1100_1763 or erf:FIU90_09085 or hhf:E2K99_19505 or hhf:E2K99_09810 or sti:Sthe_3439 or hhf:E2K99_11815

10. 3-oxo-octanoyl-[acyl-carrier protein] synthase (rxn38485_c), EC 2.3.1.179, 2.3.1.180, 2.3.1.41
   Hexanoyl-ACP + H+ + Malonyl-acyl-carrierprotein- <=> CO2 + 3-oxooctanoyl-acp + ACP  (cytosol)
   Genes: hhf:E2K99_18895 or aok:A3BBH6_12050 or hhf:E2K99_00950 or hhf:E2K99_18910 or hhf:E2K99_09820 or mali:EYF70_05635

11. (3R)-3-Hydroxyoctanoyl-[acyl-carrier-protein]:NADP+ oxidoreductase (rxn31256_c), EC 1.1.1.100, 2.3.1.85, 2.3.1.86
   (R)-3-Hydroxyoctanoyl-[acyl-carrier protein] + NADP <=> 3-oxooctanoyl-acp + NADPH + H+  (cytosol)
   Genes: hao:PCC7418_0378 or hhf:E2K99_18905 or tti:THITH_04725 or hhf:E2K99_06615 or myn:MyAD_21020 or ahd:AI20_12755 or tmai:FVE67_06525 or hhf:E2K99_20010 or nre:BES08_08770 or bbe:BBR47_25270 or hhf:E2K99_14695 or hhf:E2K99_17120 or hhf:E2K99_25060 or palb:EJC50_14975 or clb:Clo1100_1763 or erf:FIU90_09085 or hhf:E2K99_19505 or hhf:E2K99_09810 or sti:Sthe_3439 or hhf:E2K99_11815

12. Acetoacetyl-[Acyl-Carrier Protein] Synthase (rxn37965_c), EC 2.3.1.179, 2.3.1.180, 2.3.1.41
   Acetyl-ACP + Malonyl-acyl-carrierprotein- <=> CO2 + Acetoacetyl-ACP + ACP  (cytosol)
   Genes: hhf:E2K99_18895 or aok:A3BBH6_12050 or hhf:E2K99_00950 or hhf:E2K99_18910 or hhf:E2K99_09820 or mali:EYF70_05635

13. (3R)-3-Hydroxybutanoyl-[acyl-carrier protein]:NADP+ oxidoreductase (rxn31254_c), EC 1.1.1.100, 2.3.1.85, 2.3.1.86
   (R)-3-Hydroxybutanoyl-[acyl-carrier protein] + NADP <=> Acetoacetyl-ACP + NADPH  (cytosol)
   Genes: hao:PCC7418_0378 or hhf:E2K99_18905 or tti:THITH_04725 or hhf:E2K99_06615 or myn:MyAD_21020 or ahd:AI20_12755 or tmai:FVE67_06525 or hhf:E2K99_20010 or nre:BES08_08770 or bbe:BBR47_25270 or hhf:E2K99_14695 or hhf:E2K99_17120 or hhf:E2K99_25060 or palb:EJC50_14975 or clb:Clo1100_1763 or erf:FIU90_09085 or hhf:E2K99_19505 or hhf:E2K99_09810 or sti:Sthe_3439 or hhf:E2K99_11815

14. 3-oxo-dodecanoyl-[acyl-carrier protein] synthase (rxn38487_c), EC 2.3.1.179, 2.3.1.180, 2.3.1.41
   Decanoyl-ACP + Malonyl-acyl-carrierprotein- <=> CO2 + 3-oxododecanoyl-acp + ACP  (cytosol)
   Genes: hhf:E2K99_18895 or aok:A3BBH6_12050 or hhf:E2K99_00950 or hhf:E2K99_18910 or hhf:E2K99_09820 or mali:EYF70_05635

15. 3-Oxo-Dodecanoyl-[Acyl-Carrier Protein] Reductase (rxn38489_c), EC 1.1.1.100, 2.3.1.85, 2.3.1.86
   D-3-Hydroxydodecanoyl-[acp] + NADP <=> 3-oxododecanoyl-acp + NADPH  (cytosol)
   Genes: hao:PCC7418_0378 or hhf:E2K99_18905 or tti:THITH_04725 or hhf:E2K99_06615 or myn:MyAD_21020 or ahd:AI20_12755 or tmai:FVE67_06525 or hhf:E2K99_20010 or nre:BES08_08770 or bbe:BBR47_25270 or hhf:E2K99_14695 or hhf:E2K99_17120 or hhf:E2K99_25060 or palb:EJC50_14975 or clb:Clo1100_1763 or erf:FIU90_09085 or hhf:E2K99_19505 or hhf:E2K99_09810 or sti:Sthe_3439 or hhf:E2K99_11815

16. 3-Oxoacyl-[Acyl-Carrier-Protein] Synthase Homolog (rxn30096_c), EC 2.3.1.-, 2.3.1.179, 2.3.1.41
   hexadecanoyl-acp + H+ + Malonyl-acyl-carrierprotein- <=> 3-Oxostearoyl-[acp] + CO2 + ACP  (cytosol)
   Genes: hhf:E2K99_18895 or aok:A3BBH6_12050 or hhf:E2K99_00950 or hhf:E2K99_18910 or hhf:E2K99_09820 or mali:EYF70_05635

17. Oleoyl-[acyl-carrier-protein] hydrolase (rxn06033_c), EC 2.3.1.85, 3.1.2.14
   H2O + hexadecanoyl-acp <=> Palmitate + ACP  (cytosol)

18. Acyl-Coenzyme A Ligase (rxn37337_c), EC 6.2.1.3
   Palmitate + ATP + CoA => PPi + AMP + H+ + Palmitoyl-CoA  (cytosol)
   Genes: hhf:E2K99_13650 or hhf:E2K99_19800 or bmal:DM55_4795 or atm:ANT_28660 or baco:OXB_2561 or bgm:CAL15_20670 or pstg:E8M01_23475

19. ACCOACr (rxn38011_c), EC 6.4.1.2
   ATP + Acetyl-CoA + H2CO3 => ADP + Phosphate + H+ + Malonyl-CoA  (cytosol)
   Genes: hhf:E2K99_02235 or hhf:E2K99_16940 or hhf:E2K99_21300 or hhf:E2K99_02230 or hhf:E2K99_21295 or hhf:E2K99_09520

20. Fatty-Acid Synthase (rxn31323_c), EC 2.3.1.85, 2.3.1.86, 4.2.1.58
   (R)-3-Hydroxyoctanoyl-[acyl-carrier protein] <=> (2E)-Octenoyl-[acp] + H2O  (cytosol)
   Genes: rgl:CS053_06415 or hse:Hsero_2189

21. Enoyl-[Acyl-Carrier-Protein] Reductase (Nadph) (N-C8:0) (rxn34718_c), EC 1.3.1.10, 1.3.1.39, 2.3.1.85
   NADPH + H+ + (2E)-Octenoyl-[acp] <=> NADP + Octanoyl-ACP  (cytosol)
   Genes: hhf:E2K99_17755

22. Trans Oct-2-Enoyl-[Acp] Reductase (rxn25746_c), EC 1.3.1.9, 2.3.1.86
   NAD + Octanoyl-ACP <=> NADH + H+ + (2E)-Octenoyl-[acp]  (cytosol)
   Genes: hhf:E2K99_17755

23. Fatty-Acid Synthase (rxn31322_c), EC 2.3.1.85, 2.3.1.86, 4.2.1.58
   D-3-Hydroxyhexanoyl-[acp] <=> (2E)-Hexenoyl-[acp] + H2O  (cytosol)
   Genes: rgl:CS053_06415 or hse:Hsero_2189

24. Enoyl-[Acyl-Carrier-Protein] Reductase (Nadph) (N-C6:0) (rxn34717_c), EC 1.3.1.10, 1.3.1.39, 2.3.1.85
   NADPH + H+ + (2E)-Hexenoyl-[acp] <=> NADP + Hexanoyl-ACP  (cytosol)
   Genes: hhf:E2K99_17755

25. Trans Hex-2-Enoyl-[Acp]-Reductase (rxn25745_c), EC 1.3.1.9, 2.3.1.86
   NAD + Hexanoyl-ACP <=> NADH + H+ + (2E)-Hexenoyl-[acp]  (cytosol)
   Genes: hhf:E2K99_17755

26. Fatty-Acid Synthase (rxn31324_c), EC 2.3.1.85, 2.3.1.86, 4.2.1.58
   (R)-3-Hydroxydecanoyl-[acyl-carrier protein] <=> (2E)-Decenoyl-[acp] + H2O + H+  (cytosol)
   Genes: rgl:CS053_06415 or hse:Hsero_2189

27. 2enoyl-acp reductase (c10:0) (rxn31272_c), EC 1.3.1.9, 2.3.1.86
   NAD + Decanoyl-ACP <=> NADH + 2 H+ + (2E)-Decenoyl-[acp]  (cytosol)
   Genes: hhf:E2K99_17755

28. Enoyl-[Acyl-Carrier-Protein] Reductase (Nadph) (N-C10:0) (rxn34709_c), EC 1.3.1.10, 2.3.1.85
   NADPH + 2 H+ + (2E)-Decenoyl-[acp] <=> NADP + Decanoyl-ACP  (cytosol)
   Genes: hhf:E2K99_17755

29. Crotonoyl-[Acyl-Carrier-Protein] Hydratase (rxn31321_c), EC 4.2.1.58
   (R)-3-Hydroxybutanoyl-[acyl-carrier protein] <=> But-2-enoyl-[acyl-carrier protein] + H2O  (cytosol)
   Genes: rgl:CS053_06415 or hse:Hsero_2189

30. 2enoyl-acp reductase (c4:0) (rxn31253_c), EC 1.3.1.9, 2.3.1.86
   NAD + Butyryl-ACP <=> NADH + 2 H+ + But-2-enoyl-[acyl-carrier protein]  (cytosol)
   Genes: hhf:E2K99_17755

31. Enoyl-[Acyl-Carrier-Protein] Reductase (Nadph) (N-C4:0) (rxn34716_c), EC 1.3.1.10
   NADPH + 2 H+ + But-2-enoyl-[acyl-carrier protein] <=> NADP + Butyryl-ACP  (cytosol)
   Genes: hhf:E2K99_17755

32. Fatty-Acid Synthase (rxn31325_c), EC 2.3.1.85, 2.3.1.86, 4.2.1.58
   D-3-Hydroxydodecanoyl-[acp] <=> (2E)-Dodecenoyl-[acp] + H2O  (cytosol)
   Genes: rgl:CS053_06415 or hse:Hsero_2189

33. Trans Dodec-2-Enoyl-[Acp] Reductase (rxn25749_c), EC 1.3.1.9, 2.3.1.86
   NAD + Dodecanoyl-ACP <=> NADH + 2 H+ + (2E)-Dodecenoyl-[acp]  (cytosol)
   Genes: hhf:E2K99_17755

34. Enoyl-[Acyl-Carrier-Protein] Reductase (Nadph) (N-C12:0) (rxn34710_c), EC 1.3.1.10, 1.3.1.39, 2.3.1.85
   NADPH + 2 H+ + (2E)-Dodecenoyl-[acp] <=> NADP + Dodecanoyl-ACP  (cytosol)
   Genes: hhf:E2K99_17755

35. Fatty-Acid Synthase (rxn31326_c), EC 2.3.1.85, 2.3.1.86, 4.2.1.59
   HMA <=> (2E)-Tetradecenoyl-[acp] + H2O  (cytosol)
   Genes: rgl:CS053_06415 or hse:Hsero_2189

36. C-acyltransferase(decarboxylating, oxoacyl- and enoyl-reducing) (rxn31275_c), EC 1.3.1.9, 2.3.1.86
   NAD + Myristoyl-ACP <=> NADH + 2 H+ + (2E)-Tetradecenoyl-[acp]  (cytosol)
   Genes: hhf:E2K99_17755

37. C-acyltransferase(decarboxylating, oxoacyl- and enoyl-reducing and (rxn30116_c), EC 1.3.1.10, 2.3.1.85
   NADP + Myristoyl-ACP <=> NADPH + 2 H+ + (2E)-Tetradecenoyl-[acp]  (cytosol)
   Genes: hhf:E2K99_17755

38. Fatty-Acid Synthase (rxn31327_c), EC 2.3.1.85, 2.3.1.86, 4.2.1.61
   2 H+ + R-3-hydroxypalmitoyl-acyl-carrierprotein- <=> (2E)-Hexadecenoyl-[acp] + H2O  (cytosol)
   Genes: rgl:CS053_06415 or hse:Hsero_2189

39. Hexadecanoyl-[Acyl-Carrier Protein:Malonyl-Coa (rxn31887_c), EC 1.3.1.10, 2.3.1.85
   NADPH + H+ + (2E)-Hexadecenoyl-[acp] <=> NADP + hexadecanoyl-acp  (cytosol)
   Genes: hhf:E2K99_17755

40. 2enoyl-acp reductase (c16:0) (rxn31277_c), EC 1.3.1.9, 2.3.1.86
   NAD + hexadecanoyl-acp <=> NADH + H+ + (2E)-Hexadecenoyl-[acp]  (cytosol)
   Genes: hhf:E2K99_17755

Genes: hao:PCC7418_0378, hhf:E2K99_18905, tti:THITH_04725, hhf:E2K99_06615, myn:MyAD_21020, ahd:AI20_12755, tmai:FVE67_06525, hhf:E2K99_20010, nre:BES08_08770, bbe:BBR47_25270, hhf:E2K99_14695, hhf:E2K99_17120, hhf:E2K99_25060, palb:EJC50_14975, clb:Clo1100_1763, erf:FIU90_09085, hhf:E2K99_19505, hhf:E2K99_09810, sti:Sthe_3439, hhf:E2K99_11815, hhf:E2K99_14260, hhf:E2K99_09805, hhf:E2K99_02235, hhf:E2K99_16940, hhf:E2K99_21300, hhf:E2K99_02230, hhf:E2K99_21295, hhf:E2K99_09520, rgl:CS053_06415, hse:Hsero_2189, hhf:E2K99_18895, aok:A3BBH6_12050, hhf:E2K99_00950, hhf:E2K99_18910, hhf:E2K99_09820, mali:EYF70_05635, hhf:E2K99_13650, hhf:E2K99_19800, bmal:DM55_4795, atm:ANT_28660, baco:OXB_2561, bgm:CAL15_20670, pstg:E8M01_23475, hhf:E2K99_17755